Oxford Tomato Core Model (taritkonuntakiet/dphil-fba-models): superpathwayofglyoxylatecycle
Organism: an organism or community that the file does not name
9 reactions.

reaction | equation | compartment | EC | gene rule | PMID
FUMHYDR-RXN:Fumarate hydratase | H2O + Fumarate ⇌ L-Malate | cytoplasm | 4.2.1.2 | - | -
MALATE-DEH-RXN:Malate dehydrogenase | L-Malate + NAD ⇌ NADH + OXALACETIC_ACID + H+ | cytoplasm | 1.1.1.37 | - | -
PEPCARBOXYKIN-RXN:Phosphoenolpyruvate carboxykinase (ATP) | 0.65 ATP + 0.35 aATP + OXALACETIC_ACID + 0.15 H+ → PHOSPHO-ENOL-PYRUVATE + 0.5 ADP + CARBON-DIOXIDE + 0.5 aADP | cytoplasm | 4.1.1.49 | - | -
SUCCINATE-DEHYDROGENASE-UBIQUINONE-RXN:Succinate dehydrogenase (ubiquinone) | UBIQUINONE [mitochondrion innermembrane interacting with cristal space] + Succinate [mitochondrion] → Fumarate [mitochondrion] + UBIQUINOL [mitochondrion innermembrane interacting with cristal space] | several | 1.3.5.1 | - | -
FUMHYDR-RXN:Fumarate hydratase | H2O + Fumarate ⇌ L-Malate | mitochondrion | 4.2.1.2 | - | -
MALATE-DEH-RXN:Malate dehydrogenase | L-Malate + NAD ⇌ NADH + OXALACETIC_ACID + H+ | mitochondrion | 1.1.1.37 | - | -
MALATE-DEH-RXN:Malate dehydrogenase | L-Malate + NAD ⇌ H+ + OXALACETIC_ACID + NADH | plastid | 1.1.1.37 | - | -
MALATE-DEH-RXN:Malate dehydrogenase | L-Malate + NAD ⇌ H+ + NADH + OXALACETIC_ACID | peroxisome | 1.1.1.37 | - | -
SUCCINATE-DEHYDROGENASE-UBIQUINONE-RXN:Succinate dehydrogenase (ubiquinone) | Succinate [mitochondrion] + UBIQUINONE [mitochondrion innermembrane interacting with inter membrane space] → UBIQUINOL [mitochondrion innermembrane interacting with inter membrane space] + Fumarate [mitochondrion] | several | 1.3.5.1 | - | -